Faecalibacterium_cf (ChildrenGutMicrobialGEMs): Methane metabolism
Organism: an organism that the file does not name
3 reactions.

reaction | equation | compartment | EC | gene rule | PMID
rxn00786: D-Fructose-1,6-bisphosphate D-glyceraldehyde-3-phosphate-lyase | D-fructose-1,6-bisphosphate ⇌ Glyceraldehyde3-phosphate + Glycerone-phosphate | cytosol | 4.1.2.13 | - | -
rxn00545: ATP:D-fructose-6-phosphate 1-phosphotransferase | ATP + D-fructose-6-phosphate ⇌ ADP + D-fructose-1,6-bisphosphate | cytosol | 2.7.1.11 | - | -
rxn00549: D-Fructose-1,6-bisphosphate 1-phosphohydrolase | H2O + D-fructose-1,6-bisphosphate → H+ + Phosphate + D-fructose-6-phosphate | cytosol | 3.1.3.11 | - | -